A KEGG organism pathway
Organism: Rickettsia rickettsii Arizona (Prokaryotes > Bacteria > Alphaproteobacteria > Rickettsia)
Projected from a reference pathway through KEGG orthologs, so not all of it need apply to this organism.

## Genes
- RPO_03920: single-stranded-DNA-specific exonuclease RecJ [K07462; EC 3.1.-.-]
- RPO_07165: single-stranded DNA-binding protein [K03111]
- recF (RPO_00200): recombination protein F [K03629]
- recO (RPO_04550): DNA repair protein RecO [K03584]
- recR (RPO_03430): recombination protein RecR [K06187]
- recA (RPO_06545): recombinase A [K03553]
- ruvA (RPO_03005): Holliday junction DNA helicase RuvA [K03550]
- ruvB (RPO_03020): Holliday junction DNA helicase RuvB [K03551; EC 5.6.2.4]
- ruvC (RPO_00910): Holliday junction resolvase [K01159; EC 3.1.21.10]
- RPO_05035: ATP-dependent DNA helicase RecG [K03655; EC 5.6.2.4]
- dnaE (RPO_06685): DNA polymerase III subunit alpha [K02337; EC 2.7.7.7]
- RPO_03280: DNA polymerase III subunit beta [K02338; EC 2.7.7.7]
- RPO_07355: DNA polymerase III subunits gamma and tau [K02343; EC 2.7.7.7]
- holA (RPO_01355): DNA polymerase III subunit delta [K02340; EC 2.7.7.7]
- RPO_01210: DNA polymerase III subunit delta' [K02341; EC 2.7.7.7]
- RPO_06225: DNA polymerase III subunit epsilon [K02342; EC 2.7.7.7]
- RPO_07440: DNA polymerase III subunit chi [K02339; EC 2.7.7.7]
- RPO_04485: primosome assembly protein PriA [K04066; EC 5.6.2.4]

The pathway described above: Homologous recombination - Rickettsia rickettsii Arizona
KEGG pathway rra03440
Class: Genetic Information Processing > Replication and repair
